AGORA2 Staphylococcus aureus M0055: Unassigned
Organism: Staphylococcus aureus M0055
5 reactions and 4 genes.

1. Propanoate:CoA ligase (AMP-forming) irreversible (r0318i)
   ATP + proton + Propionate -> Propinol adenylate + Diphosphate  (cytosol)
   Genes: UEW_RS11930

2. Propinol Adenylate:Coa Ligase (AMP-Forming) Ec:6.2.1.17 Ec:6.2.1.1 (r0220)
   Propinol adenylate + Coenzyme A <-> AMP + proton + Propanoyl-CoA  (cytosol)
   Genes: UEW_RS11930

3. ATP:(R)-Glycerate 3-Phosphotransferase Ec:2.7.1.31 (r0339)
   ATP + D-glycerate -> 3-Phospho-D-glycerate + ADP + proton  (cytosol)
   Genes: UEW_RS06650 or UEW_RS15860

4. Isocitrate:NADP+ Oxidoreductase (Decarboxylating) Ec:1.1.1.42 (r0422)
   Isocitrate + Nicotinamide adenine dinucleotide phosphate <-> oxalatosuccinate(3-) + proton + Nicotinamide adenine dinucleotide phosphate - reduced  (cytosol)
   Genes: UEW_RS11710

5. Oxalosuccinate:NADP+ Oxidoreductase (Decarboxylating) Ec:1.1.1.42 (r0082)
   oxalatosuccinate(3-) + proton -> 2-Oxoglutarate + Carbon dioxide  (cytosol)
   Genes: UEW_RS11710

Genes: UEW_RS11710, UEW_RS11930, UEW_RS06650, UEW_RS15860